Pyrimidine metabolism in an organism or community that the file does not name
Subsystem of Skeletal Muscle ['T3(81438)'] (ACabbia/tissueModels-distance), a genome-scale metabolic model of an organism or community that the file does not name. It holds 3 reactions and 3 genes.
The model file names no subsystems; reactions are grouped by the subsystem or pathway that their identifiers have in BiGG, VMH, KEGG or MetaCyc, so a group may be only a fragment of its pathway.

1. cytidylate kinase (CMP),nuclear, EC 2.7.4.14, 2.7.4.25
   ATP(4-) + CMP(2-) <=> ADP(3-) + CDP(3-)  (nucleus)
   Genes: HGNC:18170

2. dUTP diphosphatase, EC 3.6.1.-, 3.6.1.23, 3.6.1.9
   dUTP + H2O => dUMP(2-) + H+ + diphosphate(3-)  (mitochondrion)
   Genes: HGNC:3078 or HGNC:6176

3. dUTP diphosphatase, nuclear, EC 3.6.1.-, 3.6.1.23, 3.6.1.9
   dUTP + H2O => dUMP(2-) + H+ + diphosphate(3-)  (nucleus)
   Genes: HGNC:3078

Genes: HGNC:18170, HGNC:3078, HGNC:6176